Mada85 (Talon-Jost/SynCom): L-tyrosine degradation III
Organism: an organism or community that the file does not name
22 reactions and 5 genes.

- 2-Oxoglutarate + L-Tryptophan <=> L-Glutamate + Indolepyruvate in the cytosol. L-Tryptophan:2-oxoglutarate aminotransferase (EC 2.6.1.1, 2.6.1.57, 2.6.1.27), encoded by gnl_DSMZ_unitig_0_quiver_consensus_539449_538238. KEGG R00684; MetaNetX MNXR104947.
- 2-Oxoglutarate + L-Phenylalanine <=> L-Glutamate + Phenylpyruvate in the cytosol. L-Phenylalanine:2-oxoglutarate aminotransferase (EC 2.6.1.1, 2.6.1.57, 2.6.1.27), encoded by gnl_DSMZ_unitig_0_quiver_consensus_539449_538238. MetaNetX MNXR102631.
- 2-Oxoglutarate + 5-Hydroxy-L-tryptophan <=> L-Glutamate + 5-Hydroxyindolepyruvate in the cytosol. 5-Hydroxy-L-tryptophan:2-oxoglutarate aminotransferase (EC 2.6.1.1, 2.6.1.57, 2.6.1.27), encoded by gnl_DSMZ_unitig_0_quiver_consensus_539449_538238. MetaNetX MNXR107675.
- Pyruvate + L-Phenylalanine <=> L-Alanine + Phenylpyruvate in the cytosol. L-phenylalanine:pyruvate aminotransferase (EC 2.6.1.58), no gene assigned. MetaNetX MNXR106646.
- Pyruvate + L-Tyrosine <=> L-Alanine + p-hydroxyphenylpyruvate in the cytosol. L-tyrosine:pyruvate aminotransferase (EC 2.6.1.58), no gene assigned.
- NAD + Ethanol <=> H+ + NADH + Acetaldehyde in the cytosol. Ethanol:NAD+ oxidoreductase (EC 1.1.1.1), encoded by gnl_DSMZ_unitig_0_quiver_consensus_2972140_2971001. KEGG R00754; MetaNetX MNXR95725.
- NAD + Glycerol <=> H+ + NADH + D-Glyceraldehyde in the cytosol. Glycerol:NAD+ oxidoreductase (EC 1.1.1.21, 1.1.1.139), encoded by gnl_DSMZ_unitig_0_quiver_consensus_2972140_2971001 or gnl_DSMZ_unitig_0_quiver_consensus_3103275_3102448 or gnl_DSMZ_unitig_0_quiver_consensus_3231170_3232030. KEGG R01036; MetaNetX MNXR95709.
- NAD + Retinol <=> H+ + NADH + Retinal in the cytosol. Retinol:NAD+ oxidoreductase (EC 1.1.1.1), encoded by gnl_DSMZ_unitig_0_quiver_consensus_2972140_2971001. KEGG R02124; MetaNetX MNXR103439.
- H+ + NADH + Propanal <=> NAD + Optal in the cytosol. Propane-1,3-diol:NAD+ 1-oxidoreductase (EC 1.1.1.202), encoded by gnl_DSMZ_unitig_0_quiver_consensus_2963913_2965154 or gnl_DSMZ_unitig_0_quiver_consensus_2972140_2971001. KEGG R02377; MetaNetX MNXR95727.
- NAD + 2-phenylethanol <=> H+ + NADH + alpha-Tolualdehyde in the cytosol. Phenylethylalcohol:NAD+ oxidoreductase (EC 1.1.1.1), encoded by gnl_DSMZ_unitig_0_quiver_consensus_2972140_2971001. KEGG R02611; MetaNetX MNXR95722.
- NAD + Tyrosol <=> H+ + NADH + 4-Hydroxyphenylacetaldehyde in the cytosol. 4-Hydroxyphenylethanol:NAD+ oxidoreductase (EC 1.1.1.1), encoded by gnl_DSMZ_unitig_0_quiver_consensus_2972140_2971001. KEGG R04304; MetaNetX MNXR108795.
- NAD + 5beta-Cholestane-3alpha,7alpha,26-triol <=> H+ + NADH + 3alpha,7alpha-Dihydroxy-5beta-cholestan-26-al in the cytosol. rxn03282 (EC 1.1.1.1), encoded by gnl_DSMZ_unitig_0_quiver_consensus_2972140_2971001. KEGG R04805; MetaNetX MNXR109129.
- NAD + 3,4-Dihydroxyphenylethyleneglycol <=> H+ + NADH + 3,4-Dihydroxymandelaldehyde in the cytosol. 3,4-Dihydroxyphenylethyleneglycol:NAD+ oxidoreductase (EC 1.1.1.1), encoded by gnl_DSMZ_unitig_0_quiver_consensus_2972140_2971001. KEGG R04880; MetaNetX MNXR94833.
- NAD + Isoamyl alcohol <=> H+ + NADH + 3-Methylbutanal in the cytosol. 3-Methylbutanol:NAD(P) oxidoreductase (EC 1.1.1.1), encoded by gnl_DSMZ_unitig_0_quiver_consensus_2972140_2971001. MetaNetX MNXR95720.
- NAD + 1-Naphthalenemethanol <=> H+ + NADH + 1-Naphthaldehyde in the cytosol. 1-hydroxymethylnaphthalene:NAD+ oxidoreductase (EC 1.1.1.1), encoded by gnl_DSMZ_unitig_0_quiver_consensus_2972140_2971001. KEGG R06917; MetaNetX MNXR110642.
- NAD + (2-Naphthyl)methanol <=> H+ + NADH + 2-Naphthaldehyde in the cytosol. (2-naphthyl)methanol:NAD+ oxidoreductase (EC 1.1.1.1), encoded by gnl_DSMZ_unitig_0_quiver_consensus_2972140_2971001. KEGG R06927; MetaNetX MNXR110652.
- H+ + NADH + Chloral hydrate => H2O + NAD + Trichloroethanol in the cytosol. Trichloroethanol:NAD+ oxidoreductase (EC 1.1.1.1), encoded by gnl_DSMZ_unitig_0_quiver_consensus_2972140_2971001. KEGG R07105; MetaNetX MNXR110813.
- H+ + NADH + Aldophosphamide <=> NAD + Alcophosphamide in the cytosol. alcophosphamide:NAD+ oxidoreductase (EC 1.1.1.1), encoded by gnl_DSMZ_unitig_0_quiver_consensus_2972140_2971001. KEGG R08281; MetaNetX MNXR111836.
- NAD + 2-Phenyl-1,3-propanediol monocarbamate <=> H+ + NADH + 3-Carbamoyl-2-phenylpropionaldehyde in the cytosol. 2-phenyl-1,3-propanediol monocarbamate:NAD+ oxidoreductase (EC 1.1.1.1), encoded by gnl_DSMZ_unitig_0_quiver_consensus_2972140_2971001. KEGG R08306; MetaNetX MNXR111858.
- NAD + 4-Hydroxy-5-phenyltetrahydro-1,3-oxazin-2-one <=> H+ + NADH + 5-Phenyl-1,3-oxazinane-2,4-dione in the cytosol. 4-hydroxy-5-phenyltetrahydro-1,3-oxazin-2-one:NAD+ oxidoreductase (EC 1.1.1.1), encoded by gnl_DSMZ_unitig_0_quiver_consensus_2972140_2971001. KEGG R08310; MetaNetX MNXR111862.
- NAD + trans-3-Chloro-2-propene-1-ol <=> H+ + NADH + 3-Chloroallyl aldehyde in the cytosol. trans-3-Chloro-2-propene-1-ol:NAD+ oxidoreductase (EC 1.1.1.1), encoded by gnl_DSMZ_unitig_0_quiver_consensus_2972140_2971001. KEGG R05233; MetaNetX MNXR109409.
- NAD + cis-3-Chloro-2-propene-1-ol <=> H+ + NADH + cis-3-Chloroallyl aldehyde in the cytosol. cis-3-Chloro-2-propene-1-ol:NAD+ oxidoreductase (EC 1.1.1.1), encoded by gnl_DSMZ_unitig_0_quiver_consensus_2972140_2971001. KEGG R05234; MetaNetX MNXR109410.

Genes: gnl_DSMZ_unitig_0_quiver_consensus_539449_538238, gnl_DSMZ_unitig_0_quiver_consensus_2972140_2971001, gnl_DSMZ_unitig_0_quiver_consensus_3103275_3102448, gnl_DSMZ_unitig_0_quiver_consensus_3231170_3232030, gnl_DSMZ_unitig_0_quiver_consensus_2963913_2965154